One subsystem of filtered-Reactions.tbl (DriesClose/Validation-PaRMMoSaHN), a genome-scale metabolic model of an organism or community that the file does not name: 9 reactions and 3 genes.

1. (S)-malate hydro-lyase (fumarate-forming), EC 4.2.1.2
   L-Malate ⇌ H2O + Fumarate  (cytosol)

2. citrate hydroxymutase, EC 4.2.1.3, 4.2.1.4
   Citrate ⇌ Isocitrate  (cytosol)
   Genes: EABAIN_03350

3. isocitrate hydro-lyase (cis-aconitate-forming), EC 4.2.1.3, 4.2.1.4
   Isocitrate ⇌ H2O + cis-Aconitate  (cytosol)
   Genes: EABAIN_03350

4. citrate hydro-lyase (cis-aconitate-forming), EC 4.2.1.3, 4.2.1.4
   Citrate ⇌ H2O + cis-Aconitate  (cytosol)
   Genes: EABAIN_03350

5. isocitrate hydro-lyase (cis-aconitate-forming), EC 4.2.1.3, 4.2.1.4
   D-threo-Isocitric acid ⇌ H2O + cis-Aconitate  (cytosol)
   Genes: EABAIN_03350

6. isocitrate hydro-lyase (cis-aconitate-forming), EC 4.2.1.3, 4.2.1.4
   D-erythro-Isocitric acid ⇌ H2O + cis-Aconitate  (cytosol)
   Genes: EABAIN_03350

7. rxn11735, EC 6.4.1.7
   ATP + 2-Oxoglutarate + H2CO3 → Phosphate + H+ + ADP + Oxalosuccinate  (cytosol)
   Genes: EABAIN_03340 or EABAIN_04215

8. citrate hydroxymutase, EC 4.2.1.3, 4.2.1.4
   Citrate ⇌ D-threo-Isocitric acid  (cytosol)
   Genes: EABAIN_03350

9. citrate hydroxymutase, EC 4.2.1.3, 4.2.1.4
   Citrate ⇌ D-erythro-Isocitric acid  (cytosol)
   Genes: EABAIN_03350

Genes: EABAIN_03350, EABAIN_03340, EABAIN_04215

Subsystem: reductive TCA cycle II